Glutathione metabolism in Cutibacterium avidum 44067
Subsystem of 1170318.3 (emmamglass/ProbioticsAndWomensHealth), a genome-scale metabolic model of Cutibacterium avidum 44067. It holds 5 reactions and 6 genes.
The model file names no subsystems; reactions are grouped by the subsystem or pathway that their identifiers have in BiGG, VMH, KEGG or MetaCyc, so a group may be only a fragment of its pathway.
Identifiers like pra:PALO_07340 are KEGG genes, often of other species, which seem to stand in for this genome's matching genes.

reaction | equation | compartment | EC | gene rule | PMID
rxn31689_c: Cytosol Aminopeptidase | R-S-Cysteinylglycine + H2O <=> Glycine + R-S-Alanine | cytosol | 3.4.11.1, 3.4.11.2, 3.4.11.23 | pra:PALO_07340 or pra:PALO_01125 or pra:PALO_03040 | -
rxn32991_c: L-cysteinylglycine dipeptidase | Cys-Gly + H2O <=> L-Cysteine + Glycine | cytosol | 3.4.11.1, 3.4.11.2, 3.4.11.23 | pra:PALO_07340 or pra:PALO_01125 or pra:PALO_03040 | -
rxn33806_c: Isocitrate Dehydrogenase (Nadp+) | NADP + Isocitrate => NADPH + CO2 + 2-Oxoglutarate | cytosol | 1.1.1.42 | pra:PALO_02270 | -
rxn32133_c: Glutathione Reductase (Nadph) | Oxidized glutathione + NADPH + H+ <=> NADP + 2 GSH | cytosol | 1.6.4.2, 1.8.1.7 | llm:llmg_2331 | -
rxn12049_c: S-adenosylmethioninamine:cadaverine 3-aminopropyltransferase | Cadaverine + S-Adenosylmethioninamine <=> Aminopropylcadaverine + H+ + 5-Methylthioadenosine | cytosol | 2.5.1.16 | pus:CKA81_16760 | -

Genes: pra:PALO_07340, pra:PALO_01125, pra:PALO_03040, pra:PALO_02270, llm:llmg_2331, pus:CKA81_16760